Propanoate metabolism in Delftia acidovorans SPH 1
Subsystem of EMBL GEMs Delftia acidovorans SPH 1, a genome-scale metabolic model of Delftia acidovorans SPH 1. It holds 3 reactions and 5 genes.
The model file names no subsystems; reactions are grouped by the subsystem or pathway that their identifiers have in BiGG, VMH, KEGG or MetaCyc, so a group may be only a fragment of its pathway.

- ATP + CoA + Propionate (n-C3:0) -> AMP + Propanoyl-CoA + Diphosphate in the cytosol. Acetyl-CoA synthase (propionate) (EC 6.2.1.17), encoded by WP_012203688.1.
- ATP + Bicarbonate + Propanoyl-CoA -> ADP + H+ + (S)-Methylmalonyl-CoA + Phosphate in the cytosol. Propionyl-CoA carboxylase (EC 6.4.1.3), encoded by WP_012203026.1 and WP_012205581.1.
- CoA + NAD+ + (S)-Methylmalonate semialdehyde -> CO2 + NADH + Propanoyl-CoA in the cytosol. (S)-Methylmalonate semialdehyde:NAD+ oxidoreductase (CoA-propanoylating) (EC 1.2.1.27), encoded by WP_012202912.1 or WP_012205523.1.

Genes: WP_012203688.1, WP_012202912.1, WP_012205523.1, WP_012203026.1, WP_012205581.1